A KEGG organism pathway
Organism: Klebsiella sp. X13 (Prokaryotes > Bacteria > Enterobacteria > Klebsiella)
Projected from a reference pathway through KEGG orthologs, so not all of it need apply to this organism.

Reaction sequence 1
Step 1: UDP-glucose => UDP-glucuronate. UDP-glucose + H2O + 2 NAD+ <=> UDP-glucuronate + 2 NADH + 2 H+ (R00286, EC 1.1.1.22). Catalysed by UDPglucose 6-dehydrogenase: DSD31_08475.
Step 2: UDP-glucuronate => UDP-L-Ara4O. UDP-glucuronate + NAD+ <=> UDP-L-Ara4O + CO2 + NADH + H+ (R07658, EC 1.1.1.305). Catalysed by UDP-4-amino-4-deoxy-L-arabinose formyltransferase / UDP-glucuronic acid dehydrogenase (UDP-4-keto-hexauronic acid decarboxylating): DSD31_01460.
Step 3: UDP-L-Ara4O => UDP-L-Ara4N. UDP-L-Ara4O + L-Glutamate <=> UDP-L-Ara4N + 2-Oxoglutarate (R07659, EC 2.6.1.87). Catalysed by UDP-4-amino-4-deoxy-L-arabinose-oxoglutarate aminotransferase: DSD31_01450.
Step 4: UDP-L-Ara4N => UDP-L-Ara4FN. 10-Formyltetrahydrofolate + UDP-L-Ara4N <=> Tetrahydrofolate + UDP-L-Ara4FN (R07660, EC 2.1.2.13). Catalysed by UDP-4-amino-4-deoxy-L-arabinose formyltransferase / UDP-glucuronic acid dehydrogenase (UDP-4-keto-hexauronic acid decarboxylating): DSD31_01460.
Step 5: UDP-L-Ara4FN => Undecaprenyl phosphate alpha-L-Ara4FN. UDP-L-Ara4FN + di-trans,poly-cis-Undecaprenyl phosphate <=> Undecaprenyl phosphate alpha-L-Ara4FN + UDP (R07661, EC 2.4.2.53). Catalysed by undecaprenyl-phosphate 4-deoxy-4-formamido-L-arabinose transferase: DSD31_01455.
Step 6: Undecaprenyl phosphate alpha-L-Ara4FN => Undecaprenyl phosphate alpha-L-Ara4N. Undecaprenyl phosphate alpha-L-Ara4FN + H2O <=> Undecaprenyl phosphate alpha-L-Ara4N + Formate (R07662, EC 3.5.1.-). Catalysed by undecaprenyl phosphate-alpha-L-ara4FN deformylase: DSD31_01465.

Reaction sequence 2
Step 1: Sedoheptulose 7-phosphate <=> D-glycero-beta-D-manno-Heptose 7-phosphate (R05645, EC 5.3.1.28). Catalysed by D-sedoheptulose 7-phosphate isomerase: DSD31_20650.
Step 2: D-glycero-beta-D-manno-Heptose 7-phosphate => D-glycero-beta-D-manno-Heptose 1,7-bisphosphate. ATP + D-glycero-beta-D-manno-Heptose 7-phosphate <=> ADP + D-glycero-beta-D-manno-Heptose 1,7-bisphosphate (R05646, EC 2.7.1.167). Catalysed by D-beta-D-heptose 7-phosphate kinase / D-beta-D-heptose 1-phosphate adenosyltransferase: DSD31_03495.
Step 3: D-glycero-beta-D-manno-Heptose 1,7-bisphosphate => D-glycero-beta-D-manno-Heptose 1-phosphate. D-glycero-beta-D-manno-Heptose 1,7-bisphosphate + H2O <=> D-glycero-beta-D-manno-Heptose 1-phosphate + Orthophosphate (R05647, EC 3.1.3.82). Catalysed by D-glycero-D-manno-heptose 1,7-bisphosphate phosphatase: DSD31_20780.
Step 4: D-glycero-beta-D-manno-Heptose 1-phosphate => ADP-D-glycero-beta-D-manno-heptose. ATP + D-glycero-beta-D-manno-Heptose 1-phosphate <=> Diphosphate + ADP-D-glycero-beta-D-manno-heptose (R05644, EC 2.7.7.70). Catalysed by D-beta-D-heptose 7-phosphate kinase / D-beta-D-heptose 1-phosphate adenosyltransferase: DSD31_03495.
Step 5: ADP-D-glycero-beta-D-manno-heptose <=> ADP-L-glycero-beta-D-manno-heptose (R05176, EC 5.1.3.20). Catalysed by ADP-L-glycero-D-manno-heptose 6-epimerase: DSD31_00740.

Reaction sequence 3
Step 1: D-Ribulose 5-phosphate <=> D-Arabinose 5-phosphate. D-Arabinose 5-phosphate <=> D-Ribulose 5-phosphate (R01530, EC 5.3.1.13). Catalysed by arabinose-5-phosphate isomerase: DSD31_02790.
Step 2: D-Arabinose 5-phosphate => 3-Deoxy-D-manno-octulosonate 8-phosphate. 3-Deoxy-D-manno-octulosonate 8-phosphate + Orthophosphate <=> Phosphoenolpyruvate + D-Arabinose 5-phosphate + H2O (R03254, EC 2.5.1.55). Catalysed by 2-dehydro-3-deoxyphosphooctonate aldolase (KDO 8-P synthase): DSD31_10215.
Step 3: 3-Deoxy-D-manno-octulosonate 8-phosphate => 3-Deoxy-D-manno-octulosonate. 3-Deoxy-D-manno-octulosonate 8-phosphate + H2O <=> 3-Deoxy-D-manno-octulosonate + Orthophosphate (R03350, EC 3.1.3.45). Catalysed by 3-deoxy-D-manno-octulosonate 8-phosphate phosphatase (KDO 8-P phosphatase): kdsC (DSD31_02785).
Step 4: 3-Deoxy-D-manno-octulosonate => CMP-3-deoxy-D-manno-octulosonate. CTP + 3-Deoxy-D-manno-octulosonate <=> Diphosphate + CMP-3-deoxy-D-manno-octulosonate (R03351, EC 2.7.7.38). Catalysed by 3-deoxy-manno-octulosonate cytidylyltransferase (CMP-KDO synthetase): DSD31_16800.

Reaction sequence 4
Step 1: D-Glucose 1-phosphate => dTDP-glucose. dTTP + D-Glucose 1-phosphate <=> Diphosphate + dTDP-glucose (R02328, EC 2.7.7.24). Catalysed by glucose-1-phosphate thymidylyltransferase: rfbA (DSD31_08500).
Step 2: dTDP-glucose => dTDP-4-oxo-6-deoxy-D-glucose. dTDP-glucose <=> dTDP-4-oxo-6-deoxy-D-glucose + H2O (R06513, EC 4.2.1.46). Catalysed by dTDP-glucose 4,6-dehydratase: rfbB (DSD31_08495).
Step 3: dTDP-4-oxo-6-deoxy-D-glucose <=> dTDP-4-dehydro-beta-L-rhamnose (R06514, EC 5.1.3.13). Catalysed by dTDP-4-dehydrorhamnose 3,5-epimerase: rfbC (DSD31_08510).
Step 4: dTDP-4-dehydro-beta-L-rhamnose => dTDP-L-rhamnose. dTDP-L-rhamnose + NADP+ <=> dTDP-4-dehydro-beta-L-rhamnose + NADPH + H+ (R02777, EC 1.1.1.133). Catalysed by dTDP-4-dehydrorhamnose reductase: DSD31_08505.

Reaction sequence 5
Step 1: D-Glucose 1-phosphate => dTDP-glucose. Reaction R02328 (rfbA), as in step 1 of reaction sequence 4.
Step 2: dTDP-glucose => dTDP-4-oxo-6-deoxy-D-glucose. Reaction R06513 (rfbB), as in step 2 of reaction sequence 4.
Step 3: dTDP-4-oxo-6-deoxy-D-glucose => dTDP-4-amino-4,6-dideoxy-D-galactose. dTDP-4-amino-4,6-dideoxy-D-galactose + 2-Oxoglutarate <=> dTDP-4-oxo-6-deoxy-D-glucose + L-Glutamate (R04438, EC 2.6.1.59). Catalysed by dTDP-4-amino-4,6-dideoxygalactose transaminase: DSD31_24925.
Step 4: dTDP-4-amino-4,6-dideoxy-D-galactose => dTDP-4-acetamido-4,6-dideoxy-alpha-D-galactose. Acetyl-CoA + dTDP-4-amino-4,6-dideoxy-D-galactose <=> CoA + dTDP-4-acetamido-4,6-dideoxy-alpha-D-galactose (R10142, EC 2.3.1.210). Catalysed by dTDP-4-amino-4,6-dideoxy-D-galactose acyltransferase: DSD31_24930.

Reaction sequence 6
Step 1: UDP-N-acetyl-alpha-D-glucosamine <=> UDP-N-acetyl-D-mannosamine (R00420, EC 5.1.3.14). Catalysed by UDP-N-acetylglucosamine 2-epimerase (non-hydrolysing): DSD31_24940.
Step 2: UDP-N-acetyl-D-mannosamine => UDP-N-acetyl-D-mannosaminouronate. UDP-N-acetyl-D-mannosamine + 2 NAD+ + H2O <=> UDP-N-acetyl-D-mannosaminouronate + 2 NADH + 2 H+ (R03317, EC 1.1.1.336). Catalysed by UDP-N-acetyl-D-mannosaminuronic acid dehydrogenase: DSD31_24935.

Reaction sequence 7 (genes listed for only part of it)
Step 1: Sedoheptulose 7-phosphate <=> D-glycero-alpha-D-manno-Heptose 7-phosphate (R09769, EC 5.3.1.28). Catalysed by D-sedoheptulose 7-phosphate isomerase: DSD31_20650.
Step 2: D-glycero-alpha-D-manno-Heptose 7-phosphate => D-glycero-alpha-D-manno-Heptose 1,7-bisphosphate. Reaction R09770. No gene is listed for this step.
Step 3: D-glycero-alpha-D-manno-Heptose 1,7-bisphosphate => D-glycero-alpha-D-manno-Heptose 1-phosphate. D-glycero-alpha-D-manno-Heptose 1,7-bisphosphate + H2O <=> D-glycero-alpha-D-manno-Heptose 1-phosphate + Orthophosphate (R09771, EC 3.1.3.83). Catalysed by D-glycero-D-manno-heptose 1,7-bisphosphate phosphatase: DSD31_20780.
Step 4: D-glycero-alpha-D-manno-Heptose 1-phosphate => GDP-D-glycero-alpha-D-manno-heptose. Reaction R09772. No gene is listed for this step.

Further reactions
N-Acetyl-D-mannosamine => N-Acetyl-D-mannosamine 6-phosphate. ATP + N-Acetyl-D-mannosamine <=> ADP + N-Acetyl-D-mannosamine 6-phosphate (R02705, EC 2.7.1.60). Catalysed by N-acylmannosamine kinase: DSD31_02695.
N-Acetylneuraminate => N-Acetyl-D-mannosamine. N-Acetylneuraminate <=> N-Acetyl-D-mannosamine + Pyruvate (R01811, EC 4.1.3.3). Catalysed by N-acetylneuraminate lyase: nanA (DSD31_02680).
D-Glucose 1-phosphate <=> UDP-glucose. UTP + D-Glucose 1-phosphate <=> Diphosphate + UDP-glucose (R00289, EC 2.7.7.9). Catalysed by UTP--glucose-1-phosphate uridylyltransferase: DSD31_08395, DSD31_10360.
N-Acetyl-alpha-D-glucosamine 1-phosphate => UDP-N-acetyl-alpha-D-glucosamine. UTP + N-Acetyl-alpha-D-glucosamine 1-phosphate <=> Diphosphate + UDP-N-acetyl-alpha-D-glucosamine (R00416, EC 2.7.7.23). Catalysed by bifunctional UDP-N-acetylglucosamine pyrophosphorylase / glucosamine-1-phosphate N-acetyltransferase: DSD31_25735.

Name of this pathway: O-Antigen nucleotide sugar biosynthesis - Klebsiella sp. X13
KEGG pathway rao00541
Class: Metabolism > Glycan biosynthesis and metabolism

Modules complete in this genome
CMP-KDO biosynthesis, ribulose-5P => CMP-KDO (M00063)
ADP-LDmanHep biosynthesis, sedoheptulose-7P => ADP-LDmanHep (M00064)
Und-P-alpha-L-Ara4N biosynthesis, UDP-Glc => UDP-L-Ara4FN => Und-P-alpha-L-Ara4N (M00761)
dTDP-L-Rha biosynthesis, Glc-1P => dTDP-L-Rha (M00793)
UDP-ManNAcA biosynthesis, UDP-GlcNAc => UDP-ManNAcA (M01014)
dTDP-D-Fuc4NAc biosynthesis, Glc-1P => dTDP-D-Fuc4NAc (M01025)
